Path2Models BMID000000141379: Reactions with no subsystem (part 6 of 6)
Organism: Vibrio vulnificus (strain CMCP6)
828 reactions and 666 genes.

703. citrate hydroxymutase, EC 4.2.1.3
   isocitrate(3-) ⇌ citrate  (intracellular)
   Genes: VV1_1653 or VV1_2730

704. 3-isopropylmalate dehydratase, EC 4.2.1.33
   (2S)-2-isopropylmalate(2-) ⇌ (2R,3S)-3-isopropylmalate(2-)  (intracellular)
   Genes: VV1_0656 or VV1_0657 or MetaCyc_GIYM_609_MONOMER or MetaCyc_GIYM_610_MONOMER

705. MNXR20792_i
   (S)-4,5-dihydroxypentane-2,3-dione ⇌ (2S,4S)-2-methyl-2,4-dihydroxydihydrofuran-3-one  (intracellular)

706. MNXR20794_i
   H2O + (2S,4S)-2-methyl-2,4-dihydroxydihydrofuran-3-one ⇌ (2S,4S)-2-methyl-2,3,3,4-tetrahydroxytetrahydrofuran  (intracellular)

707. MNXR62124_i
   (S)-4,5-dihydroxypentane-2,3-dione ⇌ (2R,4S)-2-methyl-2,4-dihydroxydihydrofuran-3-one  (intracellular)

708. MNXR62125_i
   H2O + (2R,4S)-2-methyl-2,4-dihydroxydihydrofuran-3-one ⇌ (2R,4S)-2-methyltetrahydrofuran-2,3,3,4-tetrol  (intracellular)

709. MNXR36979_i, EC 5.1.3.9
   N-acyl-D-glucosamine 6-phosphate ⇌ an N-acyl-D-mannosamine 6-phosphate  (intracellular)
   Genes: MetaCyc_GIYM_3566_MONOMER

710. MNXR20574_i, EC 2.7.1.60
   H(+) + ADP + an N-acyl-D-mannosamine 6-phosphate ⇌ ATP + an N-acyl-D-mannosamine  (intracellular)
   Genes: MetaCyc_GIYM_3567_MONOMER

711. MNXR63871_i
   ADP + single-stranded DNA + phosphate ⇌ a supercoiled duplex DNA + ATP  (intracellular)
   Genes: MetaCyc_GIYM_802_MONOMER or MetaCyc_GIYM_872_MONOMER or MetaCyc_GIYM_1248_MONOMER or MetaCyc_GIYM_1619_MONOMER

712. MNXR37580_i, EC 3.2.1.-
   H2O + chitin ⇌ N,N'-diacetylchitobiose  (intracellular)
   Genes: MetaCyc_GIYM_4429_MONOMER or MetaCyc_GIYM_1476_MONOMER

713. MNXR62643_i, EC 3.2.1.14
   H2O + chitodextrin ⇌ N,N'-diacetylchitobiose  (intracellular)
   Genes: MetaCyc_GIYM_3095_MONOMER or MetaCyc_GIYM_3398_MONOMER or MetaCyc_GIYM_3642_MONOMER or MetaCyc_GIYM_4015_MONOMER or MetaCyc_GIYM_388_MONOMER or MetaCyc_GIYM_1621_MONOMER or MetaCyc_GIYM_2095_MONOMER

714. MNXR62645_i, EC 3.2.1.52
   H2O + beta-D-GlcpNAc-(1->4)-beta-D-GlcpNAc-(1->4)-beta-D-GlcpNAc ⇌ N-acetyl-D-glucosamine + N,N'-diacetylchitobiose  (intracellular)
   Genes: MetaCyc_GIYM_3437_MONOMER or MetaCyc_GIYM_229_MONOMER or MetaCyc_GIYM_458_MONOMER or MetaCyc_GIYM_1468_MONOMER

715. N,N'-diacetylchitobiose:phosphate N-acetyl-D-glucosaminyltransferase, EC 2.4.1.280, 2.4.1.-
   N,N'-diacetylchitobiose + phosphate ⇌ N-acetyl-D-glucosamine + N-acetyl-alpha-D-glucosamine 1-phosphate(2-)  (intracellular)
   Genes: MetaCyc_GIYM_1467_MONOMER

716. MNXR24194_i, EC 5.99.1.-
   a DNA segment ⇌ a DNA segment in reverse orientation  (intracellular)
   Genes: MetaCyc_GIYM_1406_MONOMER

717. MNXR48354_i, EC 5.4.99.12
   a tRNA pseudouridine38-40 ⇌ a tRNA uridine38-40  (intracellular)
   Genes: MetaCyc_GIYM_1399_MONOMER

718. MNXR61974_i, EC 2.5.1.18
   H(+) + 2,4-dinitrophenyl-S-glutathione + Cl(-) ⇌ 1-chloro-2,4-dinitrobenzene + glutathione  (intracellular)
   Genes: MetaCyc_GIYM_3304_MONOMER or MetaCyc_GIYM_3691_MONOMER or MetaCyc_GIYM_2779_MONOMER or MetaCyc_GIYM_3360_MONOMER

719. MNXR20655_i, EC 1.8.4.-
   2 glutathione + an oxidized glutaredoxin ⇌ glutathione disulfide(2-) + a reduced glutaredoxin  (intracellular)

720. MNXR24028_i, EC 1.20.4.1
   H2O + arsenite(1-) + an oxidized glutaredoxin ⇌ a reduced glutaredoxin + arsenate(2-)  (intracellular)
   Genes: MetaCyc_GIYM_1688_MONOMER

721. MNXR37677_i, EC 2.4.2.1
   purine ribonucleoside + arsenate(2-) ⇌ ribose-1-arsenate + purine nucleobase  (intracellular)
   Genes: MetaCyc_GIYM_4152_MONOMER or MetaCyc_GIYM_4160_MONOMER or MetaCyc_GIYM_4296_MONOMER or MetaCyc_GIYM_1527_MONOMER

722. MNXR37237_i, EC 2.4.2.1
   purine ribonucleoside + phosphate ⇌ alpha-D-ribose 1-phosphate(2-) + purine nucleobase  (intracellular)
   Genes: MetaCyc_GIYM_4152_MONOMER or MetaCyc_GIYM_4160_MONOMER or MetaCyc_GIYM_4296_MONOMER or MetaCyc_GIYM_1527_MONOMER

723. MNXR20437_i, EC 2.5.1.18
   glutathione + RX ⇌ HX + a glutathione-toxin conjugate  (intracellular)
   Genes: MetaCyc_GIYM_3304_MONOMER or MetaCyc_GIYM_3691_MONOMER or MetaCyc_GIYM_2779_MONOMER or MetaCyc_GIYM_3360_MONOMER

724. S-(2-Hydroxyacyl)glutathione hydrolase, EC 3.1.2.6
   H2O + S-(2-hydroxyacyl)glutathione ⇌ glutathione + 2-hydroxy carboxylate  (intracellular)
   Genes: MetaCyc_GIYM_1667_MONOMER or MetaCyc_GIYM_2678_MONOMER

725. MNXR63859_i, EC 3.1.11.5
   double-stranded DNA ⇌ a 5'-phosphooligonucleotide  (intracellular)
   Genes: MetaCyc_GIYM_1585_MONOMER or MetaCyc_GIYM_1586_MONOMER or MetaCyc_GIYM_1587_MONOMER

726. MNXR61645_i, EC 3.1.21.1
   double-stranded DNA ⇌ a 5' phosphodinucleotide + a 5'-phosphooligonucleotide  (intracellular)
   Genes: MetaCyc_GIYM_1351_MONOMER

727. Adenosine 3',5'-bisphosphate 3'-phosphohydrolase, EC 3.1.3.7
   H2O + adenosine 3',5'-bisphosphate ⇌ AMP + phosphate  (intracellular)
   Genes: MetaCyc_GIYM_813_MONOMER

728. MNXR37688_i, EC 6.2.1.26
   ADP + phosphate + 4-(2'-carboxyphenyl)-4-oxobutyryl-CoA ⇌ CoA + 2-succinatobenzoate + ATP  (intracellular)
   Genes: MetaCyc_GIYM_2860_MONOMER

729. MNXR24139_i, EC 3.2.2.23
   an AP(apurinic or apyrimidinic) site created by glycosylic bond cleavage ⇌ a damaged DNA (purine or pyrimidine)  (intracellular)
   Genes: MetaCyc_GIYM_771_MONOMER

730. MNXR36124_i, EC 3.4.11.2
   S-alkyl-L-cysteine + glycine ⇌ a [Cys-Gly]-S-conjugate + H2O  (intracellular)
   Genes: MetaCyc_GIYM_2384_MONOMER

731. beta-Lactamhydrolase, EC 3.5.2.6
   beta-lactam + H2O ⇌ a substituted β-amino acid  (intracellular)
   Genes: MetaCyc_GIYM_3536_MONOMER or MetaCyc_GIYM_1_MONOMER

732. MNXR19561_i, EC 2.7.10.1, 2.7.10.2
   H(+) + ADP + a protein-L-tyrosine phosphate ⇌ ATP + a [protein]-L-tyrosine  (intracellular)
   Genes: MetaCyc_GIYM_2136_MONOMER or MetaCyc_GIYM_2580_MONOMER or MetaCyc_GIYM_731_MONOMER

733. MNXR20666_i, EC 3.1.3.48
   H2O + a protein-L-tyrosine phosphate ⇌ a [protein]-L-tyrosine + phosphate  (intracellular)
   Genes: MetaCyc_GIYM_1036_MONOMER or MetaCyc_GIYM_733_MONOMER or MetaCyc_GIYM_2729_MONOMER

734. MNXR56429_i, EC 3.1.3.3
   H(+) + serine zwitterion + phosphate ⇌ H(+) + O-phosphonatooxyserine(2-) + H2O  (intracellular)
   Genes: MetaCyc_GIYM_4147_MONOMER or MetaCyc_GIYM_4056_MONOMER or MetaCyc_GIYM_1529_MONOMER

735. MNXR61929_i, EC 4.1.99.3
   cyclobutadipyrimidine ⇌ DNA-Adjacent-Pyrimidines  (intracellular)
   Genes: MetaCyc_GIYM_4299_MONOMER

736. MNXR61689_i, EC 3.2.1.14
   H2O + chitin ⇌ chitodextrin  (intracellular)
   Genes: MetaCyc_GIYM_4429_MONOMER or MetaCyc_GIYM_1476_MONOMER or MetaCyc_GIYM_3095_MONOMER or MetaCyc_GIYM_3398_MONOMER or MetaCyc_GIYM_3642_MONOMER or MetaCyc_GIYM_4015_MONOMER or MetaCyc_GIYM_388_MONOMER or MetaCyc_GIYM_1621_MONOMER or MetaCyc_GIYM_2095_MONOMER

737. MNXR62644_i, EC 3.2.1.14
   H2O + chitodextrin ⇌ beta-D-GlcpNAc-(1->4)-beta-D-GlcpNAc-(1->4)-beta-D-GlcpNAc  (intracellular)
   Genes: MetaCyc_GIYM_3095_MONOMER or MetaCyc_GIYM_3398_MONOMER or MetaCyc_GIYM_3642_MONOMER or MetaCyc_GIYM_4015_MONOMER or MetaCyc_GIYM_388_MONOMER or MetaCyc_GIYM_1621_MONOMER or MetaCyc_GIYM_2095_MONOMER

738. D-arabinose-5-phosphate aldose-ketose-isomerase, EC 5.3.1.13
   D-arabinose 5-phosphate ⇌ D-ribulose 5-phosphate(2-)  (intracellular)
   Genes: MetaCyc_GIYM_640_MONOMER

739. MNXR24228_i, EC 3.5.1.28
   GlcNAc-1,6-anhMurNAc-L-Ala-γ-D-Glu-DAP-D-Ala + H2O ⇌ N-acetyl-β-D-glucosamine(anhydrous)-N-acetylmuramate + L-alanyl-gamma-D-glutamyl-meso-diaminopimelate-D-alanine  (intracellular)
   Genes: MetaCyc_GIYM_1154_MONOMER or MetaCyc_GIYM_1435_MONOMER

740. MNXR63890_i, EC 3.2.1.52
   N-acetyl-beta-D-glucosamine + 1,6-anhydro-N-acetyl-beta-muramate ⇌ N-acetyl-β-D-glucosamine(anhydrous)-N-acetylmuramate + H2O  (intracellular)
   Genes: MetaCyc_GIYM_3437_MONOMER or MetaCyc_GIYM_229_MONOMER or MetaCyc_GIYM_458_MONOMER or MetaCyc_GIYM_1468_MONOMER

741. MNXR26737_i, EC 3.4.17.13
   H2O + L-alanyl-gamma-D-glutamyl-meso-diaminopimelate-D-alanine ⇌ L-alanyl-gamma-D-glutamyl-meso-diaminopimelate + D-alanine zwitterion  (intracellular)
   Genes: MetaCyc_GIYM_2912_MONOMER

742. MNXR19851_i, EC 3.4.16.4
   D-alanine zwitterion + a N-acetylglucosamine--N-acetylmuramyl-(tetrapeptide) pyrophosphoryl-undecaprenol ⇌ a lipid II + H2O  (intracellular)
   Genes: MetaCyc_GIYM_4428_MONOMER or MetaCyc_GIYM_262_MONOMER or MetaCyc_GIYM_1486_MONOMER

743. MNXR62358_i, EC 3.4.16.4
   H(+) + a peptidoglycan with D,D cross-link (E. faecium) + 4 D-alanine zwitterion + Undecaprenyl diphosphate ⇌ 2 a peptidoglycan dimer (E. faeciums) + 3 H2O  (intracellular)
   Genes: MetaCyc_GIYM_4428_MONOMER or MetaCyc_GIYM_262_MONOMER or MetaCyc_GIYM_1486_MONOMER

744. MNXR62357_i, EC 2.4.1.129
   H(+) + a peptidoglycan dimer (E. faeciums) + Undecaprenyl diphosphate ⇌ 2 N-acetylmuramoyl-L-alanyl-D-isoglutaminyl-N-(β-D-asparaginyl)-L-lysyl-D-alanyl-D-alanine-diphosphoundecaprenyl-N-acetylglucosamine  (intracellular)
   Genes: MetaCyc_GIYM_4156_MONOMER or MetaCyc_GIYM_542_MONOMER or MetaCyc_GIYM_1232_MONOMER or MetaCyc_GIYM_1454_MONOMER

745. MNXR62348_i, EC 3.4.16.4
   a peptidoglycan dimer (meso-diaminopimelate containing) + 2 H2O ⇌ a peptidoglycan with D,D cross-links (meso-diaminopimelate containing) + 2 D-alanine zwitterion + Undecaprenyl diphosphate  (intracellular)
   Genes: MetaCyc_GIYM_4428_MONOMER or MetaCyc_GIYM_262_MONOMER or MetaCyc_GIYM_1486_MONOMER

746. MNXR62278_i, EC 3.4.16.4
   H(+) + a peptidoglycan with D,D cross-link (S. aureus) + 4 D-alanine zwitterion + Undecaprenyl diphosphate ⇌ 2 a peptidoglycan dimer (S. aureus) + 3 H2O  (intracellular)
   Genes: MetaCyc_GIYM_4428_MONOMER or MetaCyc_GIYM_262_MONOMER or MetaCyc_GIYM_1486_MONOMER

747. MNXR62347_i, EC 2.4.1.129
   H(+) + a peptidoglycan dimer (S. aureus) + Undecaprenyl diphosphate ⇌ 2 undecaprenyldiphospho-N-acetyl-(N-acetylglucosaminyl)muramoyl-L-alanyl-D-isoglutaminyl-(glycyl)5-L-lysyl-D-alanyl-D-alanine  (intracellular)
   Genes: MetaCyc_GIYM_4156_MONOMER or MetaCyc_GIYM_542_MONOMER or MetaCyc_GIYM_1232_MONOMER or MetaCyc_GIYM_1454_MONOMER

748. MNXR19855_i, EC 3.4.17.13
   D-alanine zwitterion + N-Acetyl-D-glucosaminyl-N-acetylmuramoyl-L-Ala-D-glutamyl-6-carboxy-L-lysine ⇌ N-Acetyl-D-glucosaminyl-N-acetylmuramoyl-L-Ala-D-glutamyl-6-carboxy-L-lysyl-D-alanine + H2O  (intracellular)
   Genes: MetaCyc_GIYM_2912_MONOMER

749. MNXR21182_i
   4 H2O + 2 a peptidoglycan dimer (mycobacteria) ⇌ H(+) + a peptidoglycan with D,D cross-links (mycobacteria) + 4 D-alanine zwitterion + ω, mono-trans,octa-cis-decaprenyl diphosphate  (intracellular)
   Genes: MetaCyc_GIYM_1454_MONOMER

750. MNXR21372_i, EC 2.4.1.-
   H(+) + ω, mono-trans,octa-cis-decaprenyl diphosphate + a peptidoglycan dimer (mycobacteria) ⇌ 2 N-acetylglucosamine--N-acetylmuramyl-(pentapeptide) pyrophosphoryl-decaprenol  (intracellular)
   Genes: MetaCyc_GIYM_4156_MONOMER or MetaCyc_GIYM_542_MONOMER or MetaCyc_GIYM_1232_MONOMER or MetaCyc_GIYM_1454_MONOMER

751. MNXR21181_i
   4 H2O + 2 a peptidoglycan dimer (mycobacteria) ⇌ H(+) + a peptidoglycan with L,D cross-links (mycobacteria) + 4 D-alanine zwitterion + ω, mono-trans,octa-cis-decaprenyl diphosphate  (intracellular)

752. MNXR49867_i
   peptidoglycan tetrapeptide, glycan chain 1 + peptidoglycan tetrapeptide, glycan chain 2 ⇌ peptidoglycan DAP-DAP crosslink + D-alanine zwitterion  (intracellular)
   Genes: MetaCyc_GIYM_2680_MONOMER

753. MNXR61525_i, EC 2.4.1.129
   undecaprenyldiphosphonato-N-acetyl-(N-acetylglucosaminyl)muramoyl-L-alanyl-gamma-D-glutamyl-L-lysyl-D-alanyl-D-alanine + peptidoglycan ⇌ peptidoglycan + Undecaprenyl diphosphate  (intracellular)
   Genes: MetaCyc_GIYM_4156_MONOMER or MetaCyc_GIYM_542_MONOMER or MetaCyc_GIYM_1232_MONOMER or MetaCyc_GIYM_1454_MONOMER

754. MNXR63920_i, EC 2.4.1.129
   H(+) + a peptidoglycan dimer (meso-diaminopimelate containing) + Undecaprenyl diphosphate ⇌ 2 N-acetylmuramoyl-L-alanyl-D-glutamyl-meso-2,6-diaminopimelyl-D-alanyl-D-alanine-diphosphoundecaprenyl-N-acetylglucosamine  (intracellular)
   Genes: MetaCyc_GIYM_4156_MONOMER or MetaCyc_GIYM_542_MONOMER or MetaCyc_GIYM_1232_MONOMER or MetaCyc_GIYM_1454_MONOMER

755. MNXR62355_i, EC 2.4.1.129
   H(+) + a peptidoglycan dimer (tetrapeptide) + Undecaprenyl diphosphate ⇌ 2 N-acetylmuramoyl-L-alanyl-D-isoglutaminyl-N-(β-D-asparaginyl)-L-lysyl-D-alanine-diphosphoundecaprenyl-N-acetylglucosamine  (intracellular)
   Genes: MetaCyc_GIYM_4156_MONOMER or MetaCyc_GIYM_542_MONOMER or MetaCyc_GIYM_1232_MONOMER or MetaCyc_GIYM_1454_MONOMER

756. MNXR24195_i, EC 1.-.-.-
   2 H(+) + N-ethylmaleimide ⇌ N-ethylsuccinimide  (intracellular)
   Genes: MetaCyc_GIYM_3883_MONOMER

757. MNXR56026_i, EC 6.3.2.-
   H(+) + UDP-N-acetylmuramoyl-L-alanyl-D-gamma-glutamyl-meso-2,6-diaminoheptanedioate(4-) + ADP + phosphate ⇌ ATP + UDP-N-acetyl-alpha-D-muramate + L-Ala-D-Glu-meso-A2pm  (intracellular)
   Genes: MetaCyc_GIYM_657_MONOMER

758. MNXR63873_i, EC 2.7.7.-
   single-stranded DNA ⇌ a short RNA Segment  (intracellular)
   Genes: MetaCyc_GIYM_587_MONOMER

759. MNXR61703_i, EC 3.2.1.25
   H2O + beta-D-mannoside ⇌ beta-D-mannose + A  (intracellular)
   Genes: MetaCyc_GIYM_4150_MONOMER

760. MNXR61712_i, EC 3.2.1.52
   an N-acetyl-β-D-hexosaminide + H2O ⇌ an N-acetyl-β-D-hexosamine + A  (intracellular)
   Genes: MetaCyc_GIYM_3437_MONOMER or MetaCyc_GIYM_229_MONOMER or MetaCyc_GIYM_458_MONOMER or MetaCyc_GIYM_1468_MONOMER

761. MNXR61842_i, EC 6.3.1.10
   H(+) + adenosylcobinamide + ADP + phosphate ⇌ 1-amino-propan-2-ol + ATP + adenosylcobyrate  (intracellular)
   Genes: MetaCyc_GIYM_519_MONOMER

762. MNXR19655_i, EC 3.1.22.4
   DNA combined with exogenous DNA to form a recombinational junction ⇌ resolution of recombinational junction formation of two intact strands  (intracellular)
   Genes: MetaCyc_GIYM_1919_MONOMER

763. MNXR24324_i, EC 3.1.13.1
   AMP + RNase II substrate with no poly-A tail ⇌ RNase II poly-A substrate mRNA  (intracellular)
   Genes: MetaCyc_GIYM_1293_MONOMER or MetaCyc_GIYM_2805_MONOMER or MetaCyc_GIYM_3030_MONOMER

764. MNXR62226_i, EC 4.1.2.25
   glycolaldehyde + 2-amino-6-(hydroxymethyl)-7,8-dihydropteridin-4-ol ⇌ 7,8-dihydromonapterin  (intracellular)
   Genes: MetaCyc_GIYM_581_MONOMER

765. ATP:1,6-anhydro-N-acetylmuramate 6-phosphotransferase, EC 2.7.1.170
   H2O + 1,6-anhydro-N-acetyl-beta-muramate + ATP ⇌ H(+) + N-acetyl-beta-muramate 6-phosphate + ADP  (intracellular)
   Genes: MetaCyc_GIYM_459_MONOMER

766. MNXR24138_i, EC 4.2.99.18
   a DNA containing a apyrimidinic site ⇌ a damaged DNA pyrimidine  (intracellular)
   Genes: MetaCyc_GIYM_2801_MONOMER

767. MNXR20028_i, EC 4.2.99.18
   a 3'-terminal unsaturated sugar + a 5'-phosphopolynucleotide ⇌ a DNA containing abasic site  (intracellular)
   Genes: MetaCyc_GIYM_2801_MONOMER

768. MNXR2316_i, EC 6.3.3.2
   (6R)-5,10-methenyltetrahydrofolate + ADP + phosphate ⇌ (6S)-5-formyltetrahydrofolate(2-) + ATP  (intracellular)
   Genes: MetaCyc_GIYM_1366_MONOMER

769. MNXR26369_i, EC 6.3.2.10
   H(+) + UDP-N-acetylmuramoyl-L-alanyl-gamma-D-glutamyl-L-lysyl-D-alanyl-D-alanine(3-) + ADP + phosphate ⇌ ATP + D-alanyl-D-alanine + UDP-N-acetylmuramoyl-L-alanyl-D-gamma-glutamyl-L-lysine(3-)  (intracellular)
   Genes: MetaCyc_GIYM_540_MONOMER

770. MNXR62415_i, EC 3.2.1.52
   H2O + an N-acetyl-D-galactosalaminyl-[glycoprotein] ⇌ Polysaccharide + N-acetyl-beta-D-galactosamine  (intracellular)
   Genes: MetaCyc_GIYM_3437_MONOMER or MetaCyc_GIYM_229_MONOMER or MetaCyc_GIYM_458_MONOMER or MetaCyc_GIYM_1468_MONOMER

771. 4-hydroxy-3-methoxycinnamoyl-sugar hydrolase, EC 3.1.1.73
   2 H(+) + Polysaccharide + ferulate ⇌ feruloyl-polysaccharide + H2O  (intracellular)
   Genes: MetaCyc_GIYM_3760_MONOMER

772. MNXR21971_i, EC 3.2.1.179
   N-acetyl-beta-D-galactosamine + 5-dehydro-4-deoxy-D-glucuronate ⇌ 4-deoxy-beta-D-gluc-4-enuronosyl-(1->3)-N-acetyl-D-galactosamine + H2O  (intracellular)
   Genes: MetaCyc_GIYM_3897_MONOMER

773. 4-Deoxy-beta-D-gluc-4-enuronosyl-(1,3)-N-acetyl-D-galactosamine-4-sulfate 4-sulfohydrolase, EC 3.1.6.9
   H2O + 2-acetamido-2-deoxy-3-O-(4-deoxy-alpha-L-threo-hex-4-enopyranosyluronate)-4-O-sulfonato-D-galactopyranose(2-) ⇌ H(+) + 4-deoxy-beta-D-gluc-4-enuronosyl-(1->3)-N-acetyl-D-galactosamine + sulfate  (intracellular)

774. 4-Deoxy-beta-D-gluc-4-enuronosyl-(1,3)-N-acetyl-D-galactosamine-6-sulfate 6-sulfohydrolase, EC 3.1.6.10
   H2O + 2-acetamido-2-deoxy-3-O-(4-deoxy-alpha-L-threo-hex-4-enopyranosyluronate)-6-O-sulfonato-D-galactopyranose(2-) ⇌ H(+) + 4-deoxy-beta-D-gluc-4-enuronosyl-(1->3)-N-acetyl-D-galactosamine + sulfate  (intracellular)

775. MNXR38070_i, EC 3.1.6.2
   H2O + 3-β-hydroxyandrost-5-en-17-one 3-sulfate ⇌ 3 H(+) + dehydroepiandrosterone + sulfate  (intracellular)
   Genes: MetaCyc_GIYM_3036_MONOMER or MetaCyc_GIYM_3046_MONOMER or MetaCyc_GIYM_3911_MONOMER or MetaCyc_GIYM_3912_MONOMER or MetaCyc_GIYM_3913_MONOMER

776. MNXR9193_i, EC 5.4.99.28
   a tRNA pseudouridine32 ⇌ a tRNA uridine32  (intracellular)
   Genes: MetaCyc_GIYM_233_MONOMER

777. MNXR9197_i, EC 5.4.99.20
   a 23S rRNA pseudouridine2457 ⇌ a 23S rRNA uridine2457  (intracellular)
   Genes: MetaCyc_GIYM_233_MONOMER

778. MNXR21745_i, EC 5.4.99.24
   a 23S rRNA pseudouridine955/2504/2580 ⇌ a 23S rRNA uridine955/2504/2580  (intracellular)
   Genes: MetaCyc_GIYM_233_MONOMER

779. MNXR9198_i, EC 5.4.99.21
   a 23S rRNA pseudouridine2604 ⇌ a uridine2604 in 23S rRNA  (intracellular)
   Genes: MetaCyc_GIYM_233_MONOMER

780. MNXR61838_i, EC 5.99.1.3
   ATP + double-stranded DNA ⇌ a negatively supercoiled DNA + ADP + phosphate  (intracellular)
   Genes: MetaCyc_GIYM_912_MONOMER or MetaCyc_GIYM_2744_MONOMER

781. MNXR20040_i, EC 5.99.1.2
   a negatively supercoiled DNA ⇌ a relaxed DNA  (intracellular)
   Genes: MetaCyc_GIYM_562_MONOMER or MetaCyc_GIYM_563_MONOMER or MetaCyc_GIYM_965_MONOMER or MetaCyc_GIYM_1893_MONOMER or MetaCyc_GIYM_2830_MONOMER

782. MNXR21744_i, EC 5.4.99.23
   a 23S rRNA pseudouridine1911/1915/1917 ⇌ a 23S rRNA uridine1911/1915/1917  (intracellular)
   Genes: MetaCyc_GIYM_233_MONOMER

783. D-ribose pyranase, EC 5.-.-.-, 5.4.99.-, 5.5.1.n1
   beta-D-ribopyranose ⇌ beta-D-ribose  (intracellular)
   Genes: MetaCyc_GIYM_2951_MONOMER

784. MNXR62102_i, EC 2.5.1.17
   ATP + cob(I)yrinate a,c-diamide ⇌ adenosylcob(III)yrinate a,c-diamide + triphosphate(4-)  (intracellular)
   Genes: MetaCyc_GIYM_3628_MONOMER or MetaCyc_GIYM_2730_MONOMER

785. MNXR19648_i, EC 3.1.21.2
   an AP(apurinic or apyrimidinic) site created by glycosylic bond cleavage ⇌ AP site removed from DNA  (intracellular)
   Genes: MetaCyc_GIYM_501_MONOMER

786. RXN0-2582
   AP site on DNA created by glycosylase in repair process: ⇌ AP site removed from DNA  (intracellular)
   Genes: MetaCyc_GIYM_501_MONOMER

787. MNXR24206_i, EC 2.7.7.-
   an insertion sequence element IS30 ⇌ an insertion sequence IS30 with integrated transposon  (intracellular)
   Genes: MetaCyc_GIYM_2901_MONOMER or MetaCyc_GIYM_3052_MONOMER or MetaCyc_GIYM_3277_MONOMER or MetaCyc_GIYM_3278_MONOMER or MetaCyc_GIYM_3464_MONOMER or MetaCyc_GIYM_3465_MONOMER or MetaCyc_GIYM_3497_MONOMER or MetaCyc_GIYM_3521_MONOMER or MetaCyc_GIYM_3530_MONOMER or MetaCyc_GIYM_3854_MONOMER or MetaCyc_GIYM_3953_MONOMER or MetaCyc_GIYM_352_MONOMER or MetaCyc_GIYM_353_MONOMER or MetaCyc_GIYM_1140_MONOMER or MetaCyc_GIYM_1501_MONOMER or MetaCyc_GIYM_2873_MONOMER or MetaCyc_GIYM_2874_MONOMER or MetaCyc_GIYM_2886_MONOMER or MetaCyc_GIYM_2888_MONOMER

788. MNXR63918_i, EC 3.1.2.-
   H2O + 3-trans,5-cis-tetradecadienoyl-CoA ⇌ H(+) + CoA + 3-trans,5-cis-tetradecadienoate  (intracellular)
   Genes: MetaCyc_GIYM_2848_MONOMER

789. MNXR22022_i, EC 3.1.1.1
   H2O + benzyl-6-hydroxy-2-cyclohexene-on-oyl ⇌ H(+) + benzyl alcohol + 6-hydroxy-2-cyclohexen-one-carboxylate  (intracellular)
   Genes: MetaCyc_GIYM_318_MONOMER

790. MNXR22021_i, EC 3.1.1.1
   H2O + salicyl-6-hydroxy-2-cyclohexene-on-oyl ⇌ H(+) + salicyl alcohol + 6-hydroxy-2-cyclohexen-one-carboxylate  (intracellular)
   Genes: MetaCyc_GIYM_318_MONOMER

791. MNXR9199_i, EC 5.4.99.22
   a pseudouridine2605 in 23S rRNA ⇌ a 23S rRNA uridine2605  (intracellular)
   Genes: MetaCyc_GIYM_233_MONOMER or MetaCyc_GIYM_2763_MONOMER

792. MNXR19472_i, EC 2.4.1.211
   beta-D-Galp-(1->3)-D-GlcpNAc + phosphate ⇌ N-acetyl-beta-D-glucosamine + alpha-D-galactose 1-phosphate(2-)  (intracellular)
   Genes: MetaCyc_GIYM_3896_MONOMER

793. MNXR20567_i, EC 2.7.1.59
   H(+) + N-acetyl-D-glucosamine 6-phosphate + ADP ⇌ N-acetyl-beta-D-glucosamine + ATP  (intracellular)
   Genes: MetaCyc_GIYM_2320_MONOMER

794. MNXR62919_i, EC 3.1.3.27
   H2O + phosphatidylglycerophosphate (1-octadecenoyl(9Z), 2-palmitoyl) ⇌ phosphate + 1-18:1-2-16:0-phosphatidylglycerol  (intracellular)
   Genes: MetaCyc_GIYM_294_MONOMER

795. MNXR62606_i, EC 3.1.1.29
   H2O + Asn-tRNA(Asn) ⇌ 2 H(+) + L-asparagine zwitterion + tRNA(Asn)  (intracellular)
   Genes: MetaCyc_GIYM_245_MONOMER

796. MNXR2850_i, EC 5.3.1.12
   D-galacturonate ⇌ D-tagaturonate  (intracellular)
   Genes: MetaCyc_GIYM_3876_MONOMER

797. MNXR9190_i, EC 5.4.99.25
   a tRNA pseudouridine55 ⇌ a tRNA uridine55  (intracellular)
   Genes: MetaCyc_GIYM_4107_MONOMER or MetaCyc_GIYM_2590_MONOMER

798. MNXR49336_i, EC 5.2.1.8
   peptidylproline (ω = 180) ⇌ peptidylproline (ω = 0)  (intracellular)
   Genes: MetaCyc_GIYM_3376_MONOMER or MetaCyc_GIYM_4370_MONOMER or MetaCyc_GIYM_17_MONOMER or MetaCyc_GIYM_22_MONOMER or MetaCyc_GIYM_467_MONOMER or MetaCyc_GIYM_614_MONOMER or MetaCyc_GIYM_683_MONOMER or MetaCyc_GIYM_1093_MONOMER or MetaCyc_GIYM_1187_MONOMER or MetaCyc_GIYM_1191_MONOMER or MetaCyc_GIYM_1605_MONOMER or MetaCyc_GIYM_2629_MONOMER

799. MNXR11325_i, EC 2.7.8.26
   H(+) + GMP(3-) + adenosylcobalamin 5'-phosphate ⇌ adenosylcobinamide-GDP + alpha-ribazole 5'-phosphate(2-)  (intracellular)
   Genes: MetaCyc_GIYM_2523_MONOMER

800. MNXR61951_i, EC 2.4.1.-
   H(+) + dTDP + alpha-D-FucNAc4-(1->4)-beta-D-ManNAcA-(1->4)-D-GlcNAc-undecaprenyl diphosphate ⇌ beta-D-ManNAcA-(1->4)-alpha-D-GlcNAc-1-diphospho-ditrans,octacis-undecaprenol + dTDP-4-acetamido-4,6-dideoxy-D-galactose  (intracellular)

801. MNXR9339_i, EC 3.1.3.73
   H2O + adenosylcobalamin 5'-phosphate ⇌ adenosylcobalamin + phosphate  (intracellular)
   Genes: MetaCyc_GIYM_2521_MONOMER

802. MNXR20038_i, EC 5.3.4.1
   a protein with correct disulfide bonds ⇌ a protein with incorrect disulfide bonds  (intracellular)
   Genes: MetaCyc_GIYM_3375_MONOMER or MetaCyc_GIYM_2378_MONOMER

803. MNXR58824_i, EC 2.7.1.167
   H(+) + D-glycero-beta-D-manno-heptose 1,7-bisphosphate + ADP ⇌ D-glycero-D-manno-heptose 7-phosphate + ATP  (intracellular)
   Genes: MetaCyc_GIYM_569_MONOMER

804. D-glycero-beta-D-manno-heptose-7-phosphate aldose-ketose-isomerase, EC 5.3.1.28
   sedoheptulose 7-phosphate(2-) ⇌ D-glycero-D-manno-heptose 7-phosphate  (intracellular)
   Genes: MetaCyc_GIYM_549_MONOMER or MetaCyc_GIYM_1679_MONOMER

805. MNXR20547_i, EC 1.5.99.11
   5-methyl-5,6,7,8-tetrahydromethanopterin + an oxidized factor F420 ⇌ a reduced cofactor F420 + 5,10-methylenetetrahydromethanopterin(3-)  (intracellular)
   Genes: MetaCyc_GIYM_2184_MONOMER

806. MNXR19906_i, EC 3.4.21.88
   cleaved repressor LexA ⇌ repressor LexA  (intracellular)
   Genes: MetaCyc_GIYM_1056_MONOMER

807. MNXR61477_i, EC 3.8.1.10, 3.8.1.2
   H2O + an (S)-2-haloacid ⇌ (R)-2-hydroxyacid + halide  (intracellular)
   Genes: MetaCyc_GIYM_1025_MONOMER

808. MNXR62646_i, EC 3.2.1.-
   2-ammonio-2-deoxy-D-glucopyranose 6-phosphate(1-) + 2-ammonio-2-deoxy-D-glucopyranose ⇌ β-D-glucosaminyl-(1->4)-β-D-glucosamine-6-phosphate + H2O  (intracellular)

809. MNXR63919_i
   3-trans,5-cis-tetradecadienoyl-CoA ⇌ 2-trans,5-cis-tetradecadienoyl-CoA  (intracellular)

810. MNXR24269_i
   H2O + 2-trans,5-cis-tetradecadienoyl-CoA ⇌ 3-hydroxy-5-cis-tetradecenoyl-CoA  (intracellular)

811. MNXR24217_i, EC 3.2.1.-
   a peptidoglycan polymer ⇌ a peptidoglycan polymer with GlcNAc end + a peptidoglycan polymer with 1,6-anhydromuropeptide end  (intracellular)
   Genes: MetaCyc_GIYM_120_MONOMER or MetaCyc_GIYM_452_MONOMER or MetaCyc_GIYM_1331_MONOMER or MetaCyc_GIYM_1591_MONOMER or MetaCyc_GIYM_1666_MONOMER

812. MNXR20822_i, EC 2.3.1.-
   a (R)-3-hydroxycerotoyl-[acp] ⇌ a trans-hexacos-2-enoyl-[acp] + H2O  (intracellular)

813. MNXR24544_i, EC 2.3.1.-
   a (R)-3-hydroxylignoceroyl-[acp] ⇌ a trans-tetracos-2-enoyl-[acp] + H2O  (intracellular)

814. MNXR24494_i, EC 2.3.1.-
   a (R)-3-hydroxyarachidoyl-[acp] ⇌ a trans-eicos-2-enoyl-[acp] + H2O  (intracellular)

815. MNXR63595_i, EC 2.7.7.63
   AMP + a [lipoyl-carrier protein] N6-lipoyl-L-lysine ⇌ lipoyl-AMP(1-) + lipoylprotein  (intracellular)
   Genes: MetaCyc_GIYM_4407_MONOMER

816. MNXR24497_i, EC 2.1.1.-
   a trans-methoxy-C60-meroacyl-[acp] ⇌ a trans-delta18-37-hydroxy-38-methyl-C58:1-[acp]  (intracellular)
   Genes: MetaCyc_GIYM_2651_MONOMER

817. BIOMASS_REACTION
   glycine + L-tyrosine zwitterion + L-aspartate(1-) + L-lysinium(1+) + L-threonine zwitterion + L-isoleucine zwitterion + L-leucine zwitterion + L-valine zwitterion + L-argininium(1+) + L-asparagine zwitterion + glutamate(1-) + L-glutamine zwitterion + L-proline + L-histidine zwitterion + L-alanine zwitterion + L-serine + L-cysteine zwitterion + L-methionine zwitterion + L-phenylalanine + L-tryptophan zwitterion + AMP + GMP(3-) + CMP + UMP(2-) + dAMP + dGMP(2-) + dCMP(2-) + dTMP + glycogen + ATP → ADP + phosphate + biomass  (biomass)

818. MNXR19827_i, EC 3.4.11.-, 3.4.11.2, 3.4.21.-
   polypeptide ⇌ 2 polypeptide  (intracellular)
   Genes: MetaCyc_GIYM_2384_MONOMER or MetaCyc_GIYM_2138_MONOMER

819. MNXR21970_i, EC 3.2.1.180
   H2O + 2-acetamido-2-deoxy-3-O-(4-deoxy-alpha-L-threo-hex-4-enopyranosyluronate)-6-O-sulfonato-D-galactopyranose(2-) ⇌ N-acetyl-beta-D-galactosamine 6-sulfate + 5-dehydro-4-deoxy-D-glucuronate  (intracellular)
   Genes: MetaCyc_GIYM_3897_MONOMER

820. MNXR36972_i, EC 4.2.2.19, 4.2.2.20
   2-acetamido-2-deoxy-3-O-(4-deoxy-alpha-L-threo-hex-4-enopyranosyluronate)-4-O-sulfonato-D-galactopyranose(2-) ⇌ dermatan sulfate  (intracellular)

821. MNXR37431_i, EC 4.2.2.21
   2-acetamido-2-deoxy-3-O-(4-deoxy-alpha-L-threo-hex-4-enopyranosyluronate)-4-O-sulfonato-D-galactopyranose(2-) + dermatan sulfate ⇌ dermatan sulfate  (intracellular)

822. MNXR62405_i, EC 4.2.2.20, 4.2.2.5
   chondroitin 6'-sulfate ⇌ 2-acetamido-2-deoxy-3-O-(4-deoxy-alpha-L-threo-hex-4-enopyranosyluronate)-6-O-sulfonato-D-galactopyranose(2-)  (intracellular)
   Genes: MetaCyc_GIYM_3895_MONOMER

823. MNXR62413_i, EC 4.2.2.21
   chondroitin 6'-sulfate ⇌ 2-acetamido-2-deoxy-3-O-(4-deoxy-alpha-L-threo-hex-4-enopyranosyluronate)-6-O-sulfonato-D-galactopyranose(2-) + chondroitin 6'-sulfate  (intracellular)
   Genes: MetaCyc_GIYM_3895_MONOMER

824. MNXR36974_i, EC 4.2.2.21
   chondroitin 4'-sulfate ⇌ 2-acetamido-2-deoxy-3-O-(4-deoxy-alpha-L-threo-hex-4-enopyranosyluronate)-4-O-sulfonato-D-galactopyranose(2-) + chondroitin 4'-sulfate  (intracellular)

825. MNXR36973_i, EC 4.2.2.20, 4.2.2.5
   chondroitin 4'-sulfate ⇌ 2-acetamido-2-deoxy-3-O-(4-deoxy-alpha-L-threo-hex-4-enopyranosyluronate)-4-O-sulfonato-D-galactopyranose(2-)  (intracellular)
   Genes: MetaCyc_GIYM_3895_MONOMER

826. MNXR20341_i, EC 3.6.1.11
   H2O + long chain polyphosphate ⇌ long chain polyphosphate + phosphate  (intracellular)
   Genes: MetaCyc_GIYM_4426_MONOMER or MetaCyc_GIYM_436_MONOMER

827. MNXR20651_i, EC 2.7.4.1
   ATP + long chain polyphosphate ⇌ long chain polyphosphate + ADP  (intracellular)
   Genes: MetaCyc_GIYM_435_MONOMER

828. MNXR5103_i, EC 2.7.1.89
   H(+) + thiamine(1+) monophosphate(2-) + ADP ⇌ ATP + thiamine(1+)  (intracellular)
   Genes: MetaCyc_GIYM_1841_MONOMER